# Biosynthesis of nucleotide sugars - Telluria mixta
KEGG pathway tmj01250
Organism: Telluria mixta (Prokaryotes > Bacteria > Betaproteobacteria > Telluria)
The steps and any description are KEGG's general ones. This genome's genes are matched to them by orthology.
Class: Pathway map

UDP-MurNAc biosynthesis, Fru-6P => UDP-MurNAc (module M00995, complete in this genome):
1. D-Fructose 6-phosphate => D-Glucosamine 6-phosphate. L-Glutamine + D-Fructose 6-phosphate <=> L-Glutamate + D-Glucosamine 6-phosphate (R00768, EC 2.6.1.16). Catalysed by glutamine---fructose-6-phosphate transaminase (isomerizing): P0M04_01015, glmS (P0M04_09020).
2. D-Glucosamine 6-phosphate => alpha-D-Glucosamine 1-phosphate. alpha-D-Glucosamine 1-phosphate <=> D-Glucosamine 6-phosphate (R02060, EC 5.4.2.10). Catalysed by phosphoglucosamine mutase: glmM (P0M04_31150).
3. alpha-D-Glucosamine 1-phosphate => N-Acetyl-alpha-D-glucosamine 1-phosphate. Acetyl-CoA + alpha-D-Glucosamine 1-phosphate <=> CoA + N-Acetyl-alpha-D-glucosamine 1-phosphate (R05332, EC 2.3.1.157). Catalysed by bifunctional UDP-N-acetylglucosamine pyrophosphorylase / glucosamine-1-phosphate N-acetyltransferase: glmU (P0M04_09010).
4. N-Acetyl-alpha-D-glucosamine 1-phosphate => UDP-N-acetyl-alpha-D-glucosamine. UTP + N-Acetyl-alpha-D-glucosamine 1-phosphate <=> Diphosphate + UDP-N-acetyl-alpha-D-glucosamine (R00416, EC 2.7.7.23). Catalysed by bifunctional UDP-N-acetylglucosamine pyrophosphorylase / glucosamine-1-phosphate N-acetyltransferase: glmU.
5. UDP-N-acetyl-alpha-D-glucosamine => UDP-N-acetyl-3-(1-carboxyvinyl)-D-glucosamine. Phosphoenolpyruvate + UDP-N-acetyl-alpha-D-glucosamine <=> UDP-N-acetyl-3-(1-carboxyvinyl)-D-glucosamine + Orthophosphate (R00660, EC 2.5.1.7). Catalysed by UDP-N-acetylglucosamine 1-carboxyvinyltransferase: murA (P0M04_09855).
6. UDP-N-acetyl-3-(1-carboxyvinyl)-D-glucosamine => UDP-N-acetylmuramate. UDP-N-acetylmuramate + NAD+ <=> UDP-N-acetyl-3-(1-carboxyvinyl)-D-glucosamine + NADH + H+ (R03191, EC 1.3.1.98). Catalysed by UDP-N-acetylmuramate dehydrogenase: murB (P0M04_32760). Alternatively: UDP-N-acetylmuramate + NADP+ <=> UDP-N-acetyl-3-(1-carboxyvinyl)-D-glucosamine + NADPH + H+ (R03192, EC 1.3.1.98). Catalysed by UDP-N-acetylmuramate dehydrogenase: murB.

UDP-ManNAc3NAcA biosynthesis, UDP-GlcNAc => UDP-ManNAc3NAcA (module M01035, complete in this genome):
1. UDP-N-acetyl-alpha-D-glucosamine => UDP-N-acetyl-2-amino-2-deoxy-D-glucuronate. UDP-N-acetyl-alpha-D-glucosamine + 2 NAD+ + H2O <=> UDP-N-acetyl-2-amino-2-deoxy-D-glucuronate + 2 NADH + 2 H+ (R00421, EC 1.1.1.136). Catalysed by UDP-N-acetyl-D-glucosamine dehydrogenase: P0M04_31020.
2. UDP-N-acetyl-2-amino-2-deoxy-D-glucuronate => UDP-2-acetamido-2-deoxy-alpha-D-ribo-hex-3-uluronate. UDP-N-acetyl-2-amino-2-deoxy-D-glucuronate + NAD+ <=> UDP-2-acetamido-2-deoxy-alpha-D-ribo-hex-3-uluronate + NADH + H+ (R10140, EC 1.1.1.335). Catalysed by UDP-N-acetyl-2-amino-2-deoxyglucuronate dehydrogenase: P0M04_31025.
3. UDP-2-acetamido-2-deoxy-alpha-D-ribo-hex-3-uluronate => UDP-2-acetamido-3-amino-2,3-dideoxy-alpha-D-glucuronate. UDP-2-acetamido-2-deoxy-alpha-D-ribo-hex-3-uluronate + L-Glutamate <=> UDP-2-acetamido-3-amino-2,3-dideoxy-alpha-D-glucuronate + 2-Oxoglutarate (R10141, EC 2.6.1.98). Catalysed by UDP-2-acetamido-2-deoxy-ribo-hexuluronate aminotransferase: P0M04_31035.
4. UDP-2-acetamido-3-amino-2,3-dideoxy-alpha-D-glucuronate => UDP-2,3-diacetamido-2,3-dideoxy-alpha-D-glucuronate. Acetyl-CoA + UDP-2-acetamido-3-amino-2,3-dideoxy-alpha-D-glucuronate <=> CoA + UDP-2,3-diacetamido-2,3-dideoxy-alpha-D-glucuronate (R10100, EC 2.3.1.201). Catalysed by UDP-2-acetamido-3-amino-2,3-dideoxy-glucuronate N-acetyltransferase: P0M04_31030.
5. UDP-2,3-diacetamido-2,3-dideoxy-alpha-D-glucuronate <=> UDP-2,3-diacetamido-2,3-dideoxy-alpha-D-mannuronate (R09600, EC 5.1.3.23). Catalysed by UDP-GlcNAc3NAcA epimerase: wecB (P0M04_31055).

CMP-KDO biosynthesis, ribulose-5P => CMP-KDO (module M00063, complete in this genome):
1. D-Ribulose 5-phosphate => D-Arabinose 5-phosphate. D-Arabinose 5-phosphate <=> D-Ribulose 5-phosphate (R01530, EC 5.3.1.13). Catalysed by arabinose-5-phosphate isomerase: P0M04_06660.
2. D-Arabinose 5-phosphate => 3-Deoxy-D-manno-octulosonate 8-phosphate. 3-Deoxy-D-manno-octulosonate 8-phosphate + Orthophosphate <=> Phosphoenolpyruvate + D-Arabinose 5-phosphate + H2O (R03254, EC 2.5.1.55). Catalysed by 2-dehydro-3-deoxyphosphooctonate aldolase (KDO 8-P synthase): kdsA (P0M04_16110).
3. 3-Deoxy-D-manno-octulosonate 8-phosphate => 3-Deoxy-D-manno-octulosonate. 3-Deoxy-D-manno-octulosonate 8-phosphate + H2O <=> 3-Deoxy-D-manno-octulosonate + Orthophosphate (R03350, EC 3.1.3.45). Catalysed by 3-deoxy-D-manno-octulosonate 8-phosphate phosphatase (KDO 8-P phosphatase): P0M04_06655.
4. 3-Deoxy-D-manno-octulosonate => CMP-3-deoxy-D-manno-octulosonate. CTP + 3-Deoxy-D-manno-octulosonate <=> Diphosphate + CMP-3-deoxy-D-manno-octulosonate (R03351, EC 2.7.7.38). Catalysed by 3-deoxy-manno-octulosonate cytidylyltransferase (CMP-KDO synthetase): kdsB (P0M04_00550).

UDP-MurNAc biosynthesis, anhMurNAc => UDP-MurNAc (module M00996, complete in this genome):
1. 1,6-Anhydro-N-acetyl-beta-muramate => N-Acetylmuramic acid 6-phosphate. ATP + 1,6-Anhydro-N-acetyl-beta-muramate + H2O <=> ADP + N-Acetylmuramic acid 6-phosphate (R12755, EC 2.7.1.170). Catalysed by anhydro-N-acetylmuramic acid kinase: P0M04_04330.
2. N-Acetylmuramic acid 6-phosphate => N-Acetylmuramate. N-Acetylmuramic acid 6-phosphate + H2O <=> N-Acetylmuramate + Orthophosphate (R11785, EC 3.1.3.105). Catalysed by N-acetyl-D-muramate 6-phosphate phosphatase: P0M04_00800.
3. N-Acetylmuramate => N-Acetylmuramic acid alpha-1-phosphate. N-Acetylmuramate + ATP <=> N-Acetylmuramic acid alpha-1-phosphate + ADP (R11024, EC 2.7.1.221). Catalysed by N-acetylmuramate 1-kinase: P0M04_11215.
4. N-Acetylmuramic acid alpha-1-phosphate => UDP-N-acetylmuramate. N-Acetylmuramic acid alpha-1-phosphate + UTP <=> UDP-N-acetylmuramate + Diphosphate (R11025, EC 2.7.7.99). Catalysed by N-acetyl-alpha-D-muramate 1-phosphate uridylyltransferase: P0M04_11210.

UDP-Glc biosynthesis, Glc => UDP-Glc (module M00549, complete in this genome):
1. alpha-D-Glucose => alpha-D-Glucose 6-phosphate. ATP + alpha-D-Glucose <=> ADP + alpha-D-Glucose 6-phosphate (R01786, EC 2.7.1.2). Catalysed by glucokinase: P0M04_02400, P0M04_14080, glk (P0M04_14140), P0M04_14510, glk (P0M04_21030), P0M04_25535, P0M04_29145, glk (P0M04_30175).
2. alpha-D-Glucose 6-phosphate => D-Glucose 1-phosphate. D-Glucose 1-phosphate <=> alpha-D-Glucose 6-phosphate (R00959, EC 5.4.2.2). Catalysed by phosphoglucomutase: P0M04_14050; phosphomannomutase / phosphoglucomutase: P0M04_12990.
3. D-Glucose 1-phosphate => UDP-glucose. UTP + D-Glucose 1-phosphate <=> Diphosphate + UDP-glucose (R00289, EC 2.7.7.9). Catalysed by UTP--glucose-1-phosphate uridylyltransferase: galU (P0M04_21660); UTP---glucose-1-phosphate uridylyltransferase: P0M04_00340.

GDP-Man biosynthesis, Fru-6P => GDP-Man (module M01000, complete in this genome):
1. D-Fructose 6-phosphate <=> D-Mannose 6-phosphate. D-Mannose 6-phosphate <=> D-Fructose 6-phosphate (R00772, EC 5.3.1.8). Catalysed by mannose-1-phosphate guanylyltransferase / mannose-6-phosphate isomerase: P0M04_00335, P0M04_21990.
2. D-Mannose 6-phosphate <=> D-Mannose 1-phosphate (R01818, EC 5.4.2.8). Catalysed by phosphomannomutase / phosphoglucomutase: P0M04_12990.
3. D-Mannose 1-phosphate => GDP-mannose. GTP + D-Mannose 1-phosphate <=> Diphosphate + GDP-mannose (R00885, EC 2.7.7.13). Catalysed by mannose-1-phosphate guanylyltransferase: P0M04_00340; mannose-1-phosphate guanylyltransferase / mannose-6-phosphate isomerase: P0M04_00335, P0M04_21990.

GDP-6-deoxy-Tal biosynthesis, GDP-Man => GDP-6-deoxy-Tal (module M01019, complete in this genome):
1. GDP-mannose => GDP-4-dehydro-6-deoxy-D-mannose. GDP-mannose <=> GDP-4-dehydro-6-deoxy-D-mannose + H2O (R00888, EC 4.2.1.47). Catalysed by GDPmannose 4,6-dehydratase: gmd (P0M04_00450), gmd (P0M04_12005).
2. GDP-4-dehydro-6-deoxy-D-mannose => GDP-6-deoxy-D-talose. GDP-6-deoxy-D-talose + NAD+ <=> GDP-4-dehydro-6-deoxy-D-mannose + NADH + H+ (R03396, EC 1.1.1.135). Catalysed by GDP-6-deoxy-D-talose 4-dehydrogenase: P0M04_12010. Alternatively: GDP-6-deoxy-D-talose + NADP+ <=> GDP-4-dehydro-6-deoxy-D-mannose + NADPH + H+ (R03398, EC 1.1.1.135). Catalysed by GDP-6-deoxy-D-talose 4-dehydrogenase: P0M04_12010.

UDP-Gal biosynthesis, Gal => UDP-Gal (module M00554, complete in this genome):
1. alpha-D-Galactose => alpha-D-Galactose 1-phosphate. ATP + alpha-D-Galactose <=> ADP + alpha-D-Galactose 1-phosphate (R01092, EC 2.7.1.6). Catalysed by galactokinase: galK (P0M04_01365), galK (P0M04_23300).
2. alpha-D-Galactose 1-phosphate => UDP-alpha-D-galactose. UDP-glucose + alpha-D-Galactose 1-phosphate <=> D-Glucose 1-phosphate + UDP-alpha-D-galactose (R00955, EC 2.7.7.12). Catalysed by UDPglucose--hexose-1-phosphate uridylyltransferase: galT (P0M04_01375), P0M04_23305.

UDP-GlcA/GalA biosynthesis, UDP-Glc => UDP-GlcA => UDP-GalA (module M00999, complete in this genome):
1. UDP-glucose => UDP-glucuronate. UDP-glucose + H2O + 2 NAD+ <=> UDP-glucuronate + 2 NADH + 2 H+ (R00286, EC 1.1.1.22). Catalysed by UDPglucose 6-dehydrogenase: P0M04_00720, P0M04_08455.
2. UDP-glucuronate <=> UDP-D-galacturonate (R01385, EC 5.1.3.6). Catalysed by UDP-glucuronate 4-epimerase: P0M04_08450.

UDP-ManNAcA biosynthesis, UDP-GlcNAc => UDP-ManNAcA (module M01014, complete in this genome):
1. UDP-N-acetyl-alpha-D-glucosamine <=> UDP-N-acetyl-D-mannosamine (R00420, EC 5.1.3.14). Catalysed by UDP-N-acetylglucosamine 2-epimerase (non-hydrolysing): wecB (P0M04_15050).
2. UDP-N-acetyl-D-mannosamine => UDP-N-acetyl-D-mannosaminouronate. UDP-N-acetyl-D-mannosamine + 2 NAD+ + H2O <=> UDP-N-acetyl-D-mannosaminouronate + 2 NADH + 2 H+ (R03317, EC 1.1.1.336). Catalysed by UDP-N-acetyl-D-mannosaminuronic acid dehydrogenase: wecC (P0M04_15055).

UDP-Galf biosynthesis, UDP-Glc => UDP-Galf (module M01004, complete in this genome):
1. UDP-glucose <=> UDP-alpha-D-galactose (R00291, EC 5.1.3.2). Catalysed by UDP-glucose 4-epimerase: galE (P0M04_00345).
2. UDP-alpha-D-galactose <=> UDP-alpha-D-galactofuranose (R00505, EC 5.4.99.9). Catalysed by UDP-galactopyranose mutase: P0M04_01355, glf (P0M04_26150).

ADP-LDmanHep biosynthesis, sedoheptulose-7P => ADP-LDmanHep (module M00064, partly present):
1. Sedoheptulose 7-phosphate <=> D-glycero-beta-D-manno-Heptose 7-phosphate (R05645, EC 5.3.1.28). Catalysed by D-sedoheptulose 7-phosphate isomerase: P0M04_09420.
2. D-glycero-beta-D-manno-Heptose 7-phosphate => D-glycero-beta-D-manno-Heptose 1,7-bisphosphate. ATP + D-glycero-beta-D-manno-Heptose 7-phosphate <=> ADP + D-glycero-beta-D-manno-Heptose 1,7-bisphosphate (R05646, EC 2.7.1.167). Catalysed by D-glycero-beta-D-manno-heptose-7-phosphate kinase: rfaE1 (P0M04_00715).
3. D-glycero-beta-D-manno-Heptose 1,7-bisphosphate => D-glycero-beta-D-manno-Heptose 1-phosphate. D-glycero-beta-D-manno-Heptose 1,7-bisphosphate + H2O <=> D-glycero-beta-D-manno-Heptose 1-phosphate + Orthophosphate (R05647, EC 3.1.3.82). Catalysed by D-glycero-D-manno-heptose 1,7-bisphosphate phosphatase: P0M04_17055.
4. D-glycero-beta-D-manno-Heptose 1-phosphate => ADP-D-glycero-beta-D-manno-heptose. ATP + D-glycero-beta-D-manno-Heptose 1-phosphate <=> Diphosphate + ADP-D-glycero-beta-D-manno-heptose (R05644, EC 2.7.7.70). Catalysed by D-glycero-beta-D-manno-heptose 1-phosphate adenylyltransferase: rfaE2 (P0M04_03780).
5. ADP-D-glycero-beta-D-manno-heptose => ADP-L-glycero-beta-D-manno-heptose. Reaction R05176. No gene is listed for this step.

CDP-Tyv biosynthesis, Glc-1P => CDP-Par => CDP-Tyv (module M01029, partly present):
1. D-Glucose 1-phosphate => CDP-glucose. CTP + D-Glucose 1-phosphate <=> Diphosphate + CDP-glucose (R00956, EC 2.7.7.33). Catalysed by glucose-1-phosphate cytidylyltransferase: rfbF (P0M04_05480).
2. CDP-glucose => CDP-4-dehydro-6-deoxy-D-glucose. CDP-glucose <=> CDP-4-dehydro-6-deoxy-D-glucose + H2O (R02426, EC 4.2.1.45). Catalysed by CDP-glucose 4,6-dehydratase: rfbG (P0M04_05485).
3. CDP-4-dehydro-6-deoxy-D-glucose => CDP-4-dehydro-3,6-dideoxy-D-glucose. CDP-4-dehydro-3,6-dideoxy-D-glucose + NAD+ + H2O <=> CDP-4-dehydro-6-deoxy-D-glucose + NADH + H+ (R03391, EC 1.17.1.1). Catalysed by CDP-4-dehydro-6-deoxyglucose reductase, E3: P0M04_01265; CDP-4-dehydro-6-deoxyglucose reductase, E1: rfbH (P0M04_05490). Alternatively: CDP-4-dehydro-3,6-dideoxy-D-glucose + NADP+ + H2O <=> CDP-4-dehydro-6-deoxy-D-glucose + NADPH + H+ (R03392, EC 1.17.1.1). Catalysed by CDP-4-dehydro-6-deoxyglucose reductase, E3: P0M04_01265; CDP-4-dehydro-6-deoxyglucose reductase, E1: rfbH.
4. CDP-4-dehydro-3,6-dideoxy-D-glucose => CDP-3,6-dideoxy-D-glucose. Reaction R04265. No gene is listed for this step.
5. CDP-3,6-dideoxy-D-glucose => CDP-3,6-dideoxy-D-mannose. Reaction R04266. No gene is listed for this step.

dTDP-L-Rha biosynthesis, Glc-1P => dTDP-L-Rha (module M00793, partly present):
1. D-Glucose 1-phosphate => dTDP-glucose. dTTP + D-Glucose 1-phosphate <=> Diphosphate + dTDP-glucose (R02328, EC 2.7.7.24). Catalysed by glucose-1-phosphate thymidylyltransferase: rfbA (P0M04_15020).
2. dTDP-glucose => dTDP-4-oxo-6-deoxy-D-glucose. dTDP-glucose <=> dTDP-4-oxo-6-deoxy-D-glucose + H2O (R06513, EC 4.2.1.46). Catalysed by dTDP-glucose 4,6-dehydratase: rfbB (P0M04_15010).
3. dTDP-4-oxo-6-deoxy-D-glucose <=> dTDP-4-dehydro-beta-L-rhamnose (R06514, EC 5.1.3.13). Catalysed by dTDP-4-dehydrorhamnose 3,5-epimerase: rfbC (P0M04_15025).
4. dTDP-4-dehydro-beta-L-rhamnose => dTDP-L-rhamnose. Reaction R02777. No gene is listed for this step.

GDP-DDmanHep biosynthesis, sedoheptulose-7P => GDP-DDmanHep (module M01028, partly present):
1. Sedoheptulose 7-phosphate <=> D-glycero-alpha-D-manno-Heptose 7-phosphate (R09769, EC 5.3.1.28). Catalysed by D-sedoheptulose 7-phosphate isomerase: P0M04_09420.
2. D-glycero-alpha-D-manno-Heptose 7-phosphate => D-glycero-alpha-D-manno-Heptose 1,7-bisphosphate. Reaction R09770. No gene is listed for this step.
3. D-glycero-alpha-D-manno-Heptose 1,7-bisphosphate => D-glycero-alpha-D-manno-Heptose 1-phosphate. D-glycero-alpha-D-manno-Heptose 1,7-bisphosphate + H2O <=> D-glycero-alpha-D-manno-Heptose 1-phosphate + Orthophosphate (R09771, EC 3.1.3.83). Catalysed by D-glycero-D-manno-heptose 1,7-bisphosphate phosphatase: P0M04_17055.
4. D-glycero-alpha-D-manno-Heptose 1-phosphate => GDP-D-glycero-alpha-D-manno-heptose. Reaction R09772. No gene is listed for this step.

Further reactions:
- N-Acetyl-D-glucosamine => N-Acetyl-D-glucosamine 6-phosphate. ATP + N-Acetyl-D-glucosamine <=> ADP + N-Acetyl-D-glucosamine 6-phosphate (R01201, EC 2.7.1.59). Catalysed by N-acetylglucosamine kinase: P0M04_25075.
- GDP-4-dehydro-6-deoxy-D-mannose => GDP-L-fucose. GDP-L-fucose + NADP+ <=> GDP-4-dehydro-6-deoxy-D-mannose + NADPH + H+ (R05692, EC 1.1.1.271). Catalysed by GDP-L-fucose synthase: P0M04_00445.
- alpha-D-Glucose 6-phosphate <=> D-Fructose 6-phosphate (R13199, EC 5.3.1.9). Catalysed by glucose-6-phosphate isomerase: pgi (P0M04_15645).
- UDP-L-arabinose <=> UDP-L-arabinofuranose (R09009, EC 5.4.99.9). Catalysed by UDP-galactopyranose mutase: P0M04_01355, glf.
- N-Acetyl-D-glucosamine => N-Acetyl-alpha-D-glucosamine 1-phosphate. N-Acetyl-D-glucosamine + ATP <=> N-Acetyl-alpha-D-glucosamine 1-phosphate + ADP (R08968, EC 2.7.1.162, 2.7.1.-). Catalysed by N-acetylmuramate 1-kinase: P0M04_11215.
- D-Fructose => D-Fructose 6-phosphate. ATP + D-Fructose <=> ADP + D-Fructose 6-phosphate (R00760, EC 2.7.1.4). Catalysed by fructokinase: P0M04_07705, P0M04_07715, P0M04_11080, P0M04_11090, P0M04_20105, P0M04_27370.

Modules complete in this genome:
- CMP-KDO biosynthesis, ribulose-5P => CMP-KDO (M00063)
- UDP-Glc biosynthesis, Glc => UDP-Glc (M00549)
- UDP-Gal biosynthesis, Gal => UDP-Gal (M00554)
- UDP-GlcNAc biosynthesis, prokaryotes, Fru-6P => UDP-GlcNAc (M00909)
- UDP-MurNAc biosynthesis, Fru-6P => UDP-MurNAc (M00995)
- GDP-L-Fuc biosynthesis, GDP-Man => GDP-L-Fuc (M01016)
- UDP-GlcA/GalA biosynthesis, UDP-Glc => UDP-GlcA => UDP-GalA (M00999)
- UDP-ManNAc3NAcA biosynthesis, UDP-GlcNAc => UDP-ManNAc3NAcA (M01035)
- UDP-ManNAcA biosynthesis, UDP-GlcNAc => UDP-ManNAcA (M01014)
- UDP-MurNAc biosynthesis, anhMurNAc => UDP-MurNAc (M00996)
- UDP-Galf biosynthesis, UDP-Glc => UDP-Galf (M01004)
- GDP-Man biosynthesis, Fru-6P => GDP-Man (M01000)
- GDP-6-deoxy-Tal biosynthesis, GDP-Man => GDP-6-deoxy-Tal (M01019)
